One subsystem of Lactobacillus brevis WK12 (Tjmoutinho/Lactobacillus), a genome-scale metabolic model of Levilactobacillus brevis: 5 reactions and 5 genes.
The model file names no subsystems; reactions are grouped by the subsystem or pathway that their identifiers have in BiGG, VMH, KEGG or MetaCyc, so a group may be only a fragment of its pathway.

1. Methylthioadenosine methylthioribohydrolase, EC 3.2.2.16, 3.2.2.9
   H2O + 5-Methylthioadenosine ⇌ Adenine + 5-Methylthio-D-ribose  (cytosol)
   Genes: 1580__SBML_DOT1SBML_DOT__peg_._1743 and 1580__SBML_DOT1SBML_DOT__peg_._1743

2. S-Adenosyl-L-homocysteine homocysteinylribohydrolase, EC 3.2.2.9
   H2O + S-Adenosyl-homocysteine ⇌ Adenine + S-Ribosylhomocysteine  (cytosol)
   Genes: 1580__SBML_DOT1SBML_DOT__peg_._1743 and 1580__SBML_DOT1SBML_DOT__peg_._1743

3. ATP:L-methionine S-adenosyltransferase, EC 2.5.1.6
   H2O + ATP + L-Methionine → Phosphate + PPi + S-Adenosyl-L-methionine + H+  (cytosol)
   Genes: 1580__SBML_DOT1SBML_DOT__peg_._1824

4. 3-Mercaptolactate:NAD+ oxidoreductase, EC 1.1.1.27
   NAD + 3-Mercaptolactate ⇌ NADH + H+ + Mercaptopyruvate  (cytosol)
   Genes: 1580__SBML_DOT1SBML_DOT__peg_._1711 or 1580__SBML_DOT1SBML_DOT__peg_._769

5. S-Adenosyl-L-homocysteine hydrolase, EC 3.3.1.1
   H2O + S-Adenosyl-homocysteine ⇌ Homocysteine + Adenosine  (cytosol)
   Genes: 1580__SBML_DOT1SBML_DOT__peg_._1187

Subsystem: Cysteine and methionine metabolism